Pyrimidine metabolism in Prevotella multisaccharivorax DSM 17128
Subsystem of EMBL GEMs Prevotella multisaccharivorax DSM 17128, a genome-scale metabolic model of Prevotella multisaccharivorax DSM 17128. It holds 5 reactions and 4 genes.
The model file names no subsystems; reactions are grouped by the subsystem or pathway that their identifiers have in BiGG, VMH, KEGG or MetaCyc, so a group may be only a fragment of its pathway.

- DCMP + H+ + H2O ⇌ DUMP + Ammonium in the cytosol. DCMP deaminase (EC 3.5.4.12), encoded by WP_007573749.1.
- CTP + H+ + H2O → Ammonium + UTP in the cytosol. DCTP deaminase (EC 3.5.4.13), no gene assigned.
- H2O + UTP → H+ + Phosphate + UDP in the cytosol. Nucleoside-triphosphatase (UTP) (EC 3.6.1.5), encoded by WP_007573003.1.
- Cytidine + ITP → CMP + H+ + IDP in the cytosol. ITP:cytidine 5'-phosphotransferase (EC 2.7.1.48), encoded by WP_007575161.1.
- ITP + Uridine → H+ + IDP + UMP in the cytosol. Uridine kinase (ITP:Uridine) (EC 2.7.1.48), encoded by WP_007573007.1 or WP_007575161.1.